Linoleate metabolism in Homo sapiens
Subsystem of Context-specific HBEC model from Recon3D via FASTCORE (MSBIDynamics/HMPV-Host-VBOF), a genome-scale metabolic model of Homo sapiens. It holds 7 reactions and 30 genes.

1. RE3413 (RE3413C), EC 6.2.1.3
   4-Hydroxy-2-Nonenal ⇌ 3,4-Epoxynonanal  (cytoplasm)
   Evidence: PMID 11408659, 11686005

2. RE3417 (RE3417C), EC 1.2.1.3
   1-Hydroperoxy-8-Carboxyoctyl 3,4-Epoxynon-(2E)-Enyl Ether ⇌ 3 H+ + 3,4-Epoxynonanal + Azelaic Acid  (cytoplasm)
   Evidence: PMID 11408659, 11686005

3. RE3420 (RE3420C), EC 1.2.1.3
   1-Hydroperoxy-8-Carboxyoctyl 3,4-Epoxynon-(2E)-Enyl Ether ⇌ 5 H+ + 4-Oxo-2-Nonenal + Azelaic Acid  (cytoplasm)
   Evidence: PMID 11408659, 11686005

4. RE2346 (RE2346C)
   4-Hydroperoxy-2-Nonenal ⇌ H2O + 4-Oxo-2-Nonenal  (cytoplasm)
   Evidence: PMID 11408659, 11686005

5. Linoleate 13S-Lipoxygenase (HMR_2440), EC 1.13.11.12, 1.13.11.33
   Oxygen + Linoleate → H+ + 13-L-Hydroperoxylinoleic Acid  (cytoplasm)
   Genes: ALOX15 or ALOX15B
   KEGG R03626

6. RE3411 (RE3411C), EC 6.2.1.3
   H2O + H+ + 13-L-Hydroperoxylinoleic Acid ⇌ 4-Hydroperoxy-2-Nonenal + Nonanoic Acid  (cytoplasm)
   Evidence: PMID 11408659, 11686005

7. Unspecific Monooxygenase (HMR_2457), EC 1.14.14.1
   Oxygen + H+ + NADPH + Linoleate → H2O + NADP+ + (9Z)-12,13-Epoxyoctadecenoic acid (12(13)-EpOME)  (cytoplasm)
   Genes: CYP3A43 or CYP2D6 or CYP3A5 or CYP2C18 or CYP2E1 or CYP2J2 or CYP19A1 or CYP1B1 or CYP2C9 or CYP2C8 or CYP1A1 or CYP1A2 or CYP4B1 or CYP2U1 or CYP3A4 or CYP3A7 or CYP2C19 or CYP2S1 or CYP4F11 or CYP4Z1 or CYP4F12 or CYP4X1 or CYP4F8 or CYP2B6 or CYP2F1 or CYP2A13 or CYP2A7 or CYP2A6
   KEGG R07056

Genes: ALOX15, ALOX15B, CYP3A43, CYP2D6, CYP3A5, CYP2C18, CYP2E1, CYP2J2, CYP19A1, CYP1B1, CYP2C9, CYP2C8, CYP1A1, CYP1A2, CYP4B1, CYP2U1, CYP3A4, CYP3A7, CYP2C19, CYP2S1, CYP4F11, CYP4Z1, CYP4F12, CYP4X1, CYP4F8, CYP2B6, CYP2F1, CYP2A13, CYP2A7, CYP2A6